One subsystem of KBase model GCF_000265465.1, a genome-scale metabolic model of Ornithobacterium rhinotracheale DSM 15997: 15 reactions and 11 genes.
The model file names no subsystems; reactions are grouped by the subsystem or pathway that their identifiers have in BiGG, VMH, KEGG or MetaCyc, so a group may be only a fragment of its pathway.

1. Succinate-semialdehyde:NADP+ oxidoreductase, EC 1.2.1.16, 1.2.1.79
   H2O + NADP + 4-Oxobutanoate -> NADPH + Succinate + 2 H+  (cytosol)
   Genes: ORNRH_RS10430
   KEGG R00714

2. (S)-1-pyrroline-5-carboxylate:NAD+ oxidoreductase, EC 1.5.1.12
   2 H2O + NAD + 1-Pyrroline-5-carboxylate <-> NADH + L-Glutamate + H+  (cytosol)
   Genes: pruA
   KEGG R00707

3. L-Glutamate:NAD+ oxidoreductase (deaminating), EC 1.4.1.2, 1.4.1.3, 1.4.1.4
   H2O + NAD + L-Glutamate <-> NADH + NH3 + 2-Oxoglutarate + H+  (cytosol)
   Genes: ORNRH_RS10725
   KEGG R00243

4. L-Glutamate:NADP+ oxidoreductase (deaminating), EC 1.4.1.3, 1.4.1.4
   H2O + NADP + L-Glutamate <-> NADPH + NH3 + 2-Oxoglutarate + H+  (cytosol)
   Genes: ORNRH_RS10725
   KEGG R00248

5. L-Aspartate:2-oxoglutarate aminotransferase, EC 2.6.1.1
   2-Oxoglutarate + L-Aspartate <-> L-Glutamate + Oxaloacetate  (cytosol)
   Genes: ORNRH_RS06720 and ORNRH_RS03860
   KEGG R00355

6. L-Glutamate:ammonia ligase (ADP-forming), EC 6.3.1.2
   ATP + NH3 + L-Glutamate -> ADP + Phosphate + L-Glutamine + H+  (cytosol)
   Genes: ORNRH_RS01605
   KEGG R00253

7. L-aspartate:L-glutamine amido-ligase (AMP-forming), EC 6.3.5.4
   H2O + ATP + L-Aspartate + L-Glutamine -> PPi + AMP + L-Glutamate + 2 H+ + L-Asparagine  (cytosol)
   Genes: asnB
   KEGG R00578

8. L-Glutamate:NADP+ oxidoreductase (transaminating), EC 1.4.1.13
   NADP + 2 L-Glutamate <-> NADPH + 2-Oxoglutarate + L-Glutamine + H+  (cytosol)
   Genes: ORNRH_RS02930
   KEGG R00114

9. L-glutamine:D-fructose-6-phosphate isomerase (deaminating), EC 2.6.1.16
   L-Glutamine + D-fructose-6-phosphate -> L-Glutamate + D-Glucosamine phosphate  (cytosol)
   KEGG R00768

10. Succinate-semialdehyde:NAD+ oxidoreductase, EC 1.2.1.16, 1.2.1.24
   H2O + NAD + 4-Oxobutanoate -> NADH + Succinate + 2 H+  (cytosol)
   Genes: ORNRH_RS10430
   KEGG R00713

11. L-Alanine:NAD+ oxidoreductase (deaminating), EC 1.4.1.1
   H2O + NAD + L-Alanine <-> NADH + NH3 + Pyruvate + H+  (cytosol)
   Genes: ORNRH_RS04030
   KEGG R00396

12. L-Aspartate ammonia-lyase, EC 3.5.1.38, 4.3.1.1
   L-Aspartate <-> NH3 + Fumarate  (cytosol)
   Genes: aspA
   KEGG R00490

13. 2-(Nomega-L-arginino)succinate arginine-lyase (fumarate-forming), EC 4.3.2.1
   L-Argininosuccinate <-> L-Arginine + Fumarate  (cytosol)
   Genes: argH
   KEGG R01086

14. L-Citrulline:L-aspartate ligase (AMP-forming), EC 6.3.4.5
   ATP + L-Aspartate + Citrulline -> PPi + AMP + 2 H+ + L-Argininosuccinate  (cytosol)
   KEGG R01954

15. N-Carbamoyl-L-aspartate amidohydrolase, EC 3.5.1.7
   CO2 + NH3 + L-Aspartate -> H2O + 2 H+ + N-Carbamoyl-L-aspartate  (cytosol)
   KEGG R00484

Genes: ORNRH_RS10430, asnB, argH, pruA, ORNRH_RS10725, ORNRH_RS01605, ORNRH_RS04030, ORNRH_RS06720, ORNRH_RS03860, ORNRH_RS02930, aspA

Subsystem: Alanine, aspartate and glutamate metabolism